One subsystem of AGORA2 Escherichia coli DEC10F, a genome-scale metabolic model of Escherichia coli DEC10F, version 2.01: 32 reactions and 52 genes.

1. Alditol:NADP+ 1-oxidoreductase
   Glycitol + NADP+ ⇌ Aldose + H+ + NADPH  (cytosol)
   Genes: WP_001058807.1

2. Alditol:NAD+ 1-oxidoreductase
   Glycitol + NAD+ ⇌ Aldose + H+ + NADH  (cytosol)
   Genes: WP_001058807.1

3. alpha-D-Glucose:NADP+ 1-oxidoreductase
   NADP+ + D-glucitol ⇌ D-glucose + H+ + NADPH  (cytosol)
   Genes: WP_001058807.1

4. xylose isomerase, EC 5.3.1.5
   D-glucose ⇌ D-Fructose  (cytosol)
   Genes: (BD14_RS02540 or WP_001149582.1) or (WP_000790012.1 or BD14_RS01955)

5. Hexokinase (D-Fructose:ATP), EC 2.7.1.1, 2.7.1.4
   ATP + D-Fructose → ADP + D-Fructose 6-phosphate + H+  (cytosol)

6. ADP:D-fructose-6-phosphate 1-phosphotransferase
   ADP + D-Fructose 6-phosphate ⇌ AMP + D-Fructose 1,6-bisphosphate + H+  (cytosol)
   Genes: WP_000621656.1 or BD14_RS03460 or WP_001300603.1

7. mannitol-1-phosphate 5-dehydrogenase, EC 1.1.1.17
   D-Mannitol 1-phosphate + NAD+ ⇌ D-Fructose 6-phosphate + H+ + NADH  (cytosol)
   Genes: (WP_000645424.1 or WP_071524575.1 or BD14_RS02705) or (BD14_RS02705 or WP_000645424.1 or WP_071524575.1)

8. Mannose-6-Phosphate Isomerase, EC 5.3.1.8
   D-Mannose 6-phosphate ⇌ D-Fructose 6-phosphate  (cytosol)
   Genes: BD14_RS12740 or WP_001170688.1 or BD14_RS15815

9. sorbitol-6-phosphate dehydrogenase, EC 1.1.1.140
   NAD+ + D-Sorbitol 6-phosphate ⇌ D-Fructose 6-phosphate + H+ + NADH  (cytosol)
   Genes: (BD14_RS09295 or BD14_RS01995 or WP_001195423.1) or (BD14_RS01995 or BD14_RS09295 or WP_001195423.1)

10. Ketohexokinase, EC 2.7.1.3
   ATP + D-Fructose → ADP + D-Fructose 1-phosphate + H+  (cytosol)
   Genes: BD14_RS00060

11. D-Fructose 1-Phosphate D-Glyceraldehyde-3-Phosphate-Lyase, EC 4.1.2.13
   D-Fructose 1-phosphate ⇌ Dihydroxyacetone phosphate + D-Glyceraldehyde  (cytosol)
   Genes: BD14_RS32035 or BD14_RS08150

12. L-fuculose 1-phosphate aldolase, EC 4.1.2.17
   L-Fuculose 1-phosphate ⇌ Dihydroxyacetone phosphate + (S)-lactaldehyde  (cytosol)
   Genes: BD14_RS08780 or BD14_RS06470

13. Rhamnulose-1-phosphate aldolase, EC 4.1.2.19
   L-Rhamnulose 1-phosphate ⇌ Dihydroxyacetone phosphate + (S)-lactaldehyde  (cytosol)
   Genes: WP_001179751.1 or BD14_RS04240

14. Triokinase, EC 2.7.1.28
   ATP + D-Glyceraldehyde → ADP + Glyceraldehyde 3-phosphate + H+  (cytosol)
   Genes: BD14_RS21995 or WP_001315307.1

15. alpha-D-mannosyl-3-phosphoglycerate phosphohydrolase
   2-(alpha-D-Mannosyl)-3-phosphoglycerate + H2O ⇌ H+ + 2(alpha-D-Mannosyl)-D-glycerate + phosphate  (cytosol)
   Genes: WP_000213425.1

16. ATP:erythritol 4-phosphotransferase
   ATP + Erythritol ⇌ ADP + D-Erythritol 4-phosphate  (cytosol)
   Genes: WP_000136788.1 or BD14_RS04365

17. Fructose-2, 6-Bisphosphate 2-Phosphatase, EC 3.1.3.46
   beta-D-fructofuranose 2,6-bisphosphate(4-) + H2O → D-Fructose 6-phosphate + phosphate  (cytosol)
   Genes: BD14_RS22700

18. L-fucose isomerase, EC 5.3.1.25
   L-fucose ⇌ L-fuculose  (cytosol)
   Genes: WP_000724147.1 or BD14_RS08770

19. L-fuculokinase, EC 2.7.1.51
   ATP + L-fuculose → ADP + L-Fuculose 1-phosphate + H+  (cytosol)
   Genes: WP_000808398.1 or BD14_RS08765

20. Fucokinase, EC 2.7.1.52
   ATP + L-fucose → ADP + L-Fucose 1-phosphate + H+  (cytosol)
   Genes: BD14_RS11990 or WP_000091263.1

21. Hexokinase (D-Mannose:ATP), EC 2.7.1.1, 2.7.1.7
   ATP + D-Mannose → ADP + H+ + D-Mannose 6-phosphate  (cytosol)

22. Phosphomannomutase, EC 5.4.2.8
   D-Mannose 1-phosphate ⇌ D-Mannose 6-phosphate  (cytosol)
   Genes: BD14_RS12745

23. Mannose-1-Phosphate Guanylyltransferase (GDP), EC 2.7.7.22
   GDP + H+ + D-Mannose 1-phosphate → GDP-alpha-D-mannose(2-) + phosphate  (cytosol)
   Genes: BD14_RS12740 or BD14_RS12740

24. GDP-D-Mannose Dehydratase, EC 4.2.1.47
   GDP-alpha-D-mannose(2-) → GDP-4-dehydro-6-deoxy-alpha-D-mannose(2-) + H2O  (cytosol)
   Genes: BD14_RS12720 or WP_000048190.1

25. GDP-L-Fucose Synthase, EC 1.1.1.271
   GDP-4-dehydro-6-deoxy-alpha-D-mannose(2-) + H+ + NADPH → GDP-L-fucose(2-) + NADP+  (cytosol)
   Genes: BD14_RS12725

26. Alpha-galactosidase (EC 3.2.1.22)
   H2O + mannotriose (beta-1,4) ⇌ D-Galactose + Melibiose  (cytosol)
   Genes: BD14_RS01515

27. mannitol 1 phosphatase
   H2O + D-Mannitol 1-phosphate → D-Mannitol + phosphate  (cytosol)
   Genes: BD14_RS17915

28. L-rhamnose isomerase, EC 5.3.1.14
   L-Rhamnose ⇌ L-Rhamnulose  (cytosol)
   Genes: (BD14_RS04245 or WP_000211513.1) or (BD14_RS04245 or WP_000211513.1)

29. rhamnulokinase, EC 2.7.1.5
   ATP + L-Rhamnulose → ADP + H+ + L-Rhamnulose 1-phosphate  (cytosol)
   Genes: WP_000144043.1 or BD14_RS04250

30. salicylaldehyde:NAD+ oxidoreductase
   H2O + NAD+ + Salicylaldehyde ⇌ 2 H+ + NADH + Salicylic acid, o-Hydroxybenzoic acid  (cytosol)
   Genes: WP_000799956.1 or BD14_RS04985 or WP_001289165.1

31. L-sorbose 1-phosphate reductase, EC 1.1.1.-
   NADPH + L-Sorbose 1-phosphate ⇌ NADP+ + D-Sorbitol 6-phosphate  (cytosol)
   Genes: BD14_RS02020 or WP_000858545.1 or WP_000853221.1

32. Xylitol:NADP+ oxidoreductase, EC 1.1.1.179
   NADP+ + xylitol ⇌ H+ + NADPH + aldehydo-D-xylose  (cytosol)
   Genes: WP_001058807.1

Subsystem: Fructose and mannose metabolism